Atrazine degradation in Paucilactobacillus wasatchensis
Subsystem of Lactobacillus sp. WDC04 (Tjmoutinho/Lactobacillus), a genome-scale metabolic model of Paucilactobacillus wasatchensis. It holds 4 reactions and 3 genes.
The model file names no subsystems; reactions are grouped by the subsystem or pathway that their identifiers have in BiGG, VMH, KEGG or MetaCyc, so a group may be only a fragment of its pathway.

reaction | equation | compartment | EC | gene rule | PMID
rxn04779 | H2O + H+ + Cyromazine ⇌ NH3 + N-Cyclopropylammeline | cytosol | 3.5.4.- | 1335616_._4_._peg_._1692 | -
rxn04780 | H2O + H+ + N-Cyclopropylammeline ⇌ NH3 + N-Cyclopropylammelide | cytosol | 3.5.4.- | 1335616_._4_._peg_._1692 | -
rxn04781 | H2O + H+ + N-Cyclopropylammelide ⇌ Cyanuric acid + Cyclopropylamine | cytosol | 3.5.4.- | 1335616_._4_._peg_._1692 | -
biuret amidohydrolase | H2O + Biuret ⇌ NH3 + Allophanate | cytosol | 3.5.1.84 | 1335616_._4_._peg_._1361 or 1335616_._4_._peg_._37 | -

Genes: 1335616_._4_._peg_._1692, 1335616_._4_._peg_._1361, 1335616_._4_._peg_._37